Metabolic pathways - Sphingorhabdus lacus (part 7 of 8)
KEGG pathway slaa01100
Organism: Sphingorhabdus lacus (Prokaryotes > Bacteria > Alphaproteobacteria > Sphingorhabdus)
Projected from a reference pathway through KEGG orthologs, so not all of it need apply to this organism.
Only part of this genome's gene assignments is listed here.

Further reactions
  (S)-3-Methyl-2-oxopentanoic acid <=> [Dihydrolipoyllysine-residue (2-methylpropanoyl)transferase] S-(2-methylbutanoyl)dihydrolipoyllysine. (S)-3-Methyl-2-oxopentanoic acid + Enzyme N6-(lipoyl)lysine <=> [Dihydrolipoyllysine-residue (2-methylpropanoyl)transferase] S-(2-methylbutanoyl)dihydrolipoyllysine + CO2 (R04225, EC 1.2.4.4). Catalysed by 2-oxoisovalerate dehydrogenase E1 component subunit alpha: EUU25_04460; 2-oxoisovalerate dehydrogenase E1 component subunit beta: EUU25_04455; 2-oxoisovalerate dehydrogenase E1 component: EUU25_02540.
  (S)-2-Methylbutanoyl-CoA <=> [Dihydrolipoyllysine-residue (2-methylpropanoyl)transferase] S-(2-methylbutanoyl)dihydrolipoyllysine. (S)-2-Methylbutanoyl-CoA + Enzyme N6-(dihydrolipoyl)lysine <=> CoA + [Dihydrolipoyllysine-residue (2-methylpropanoyl)transferase] S-(2-methylbutanoyl)dihydrolipoyllysine (R03174, EC 2.3.1.168). Catalysed by 2-oxoisovalerate dehydrogenase E2 component (dihydrolipoyl transacylase): EUU25_04450.
  alpha-D-Glucose <=> D-Fructose (R00878, EC 5.3.1.5). Catalysed by xylose isomerase: xylA (EUU25_16335).
  D-Fructose <=> D-Fructose 6-phosphate. ATP + D-Fructose <=> ADP + D-Fructose 6-phosphate (R00760, EC 2.7.1.4). Catalysed by fructokinase: EUU25_12860.
  D-Fructose 1-phosphate <=> Glycerone phosphate. D-Fructose 1-phosphate <=> Glycerone phosphate + D-Glyceraldehyde (R02568, EC 4.1.2.13). Catalysed by fructose-bisphosphate aldolase, class I: EUU25_04380.
  D-Mannose <=> D-Mannose 6-phosphate. Protein N(pi)-phospho-L-histidine + D-Mannose <=> Protein histidine + D-Mannose 6-phosphate (R02630, EC 2.7.1.191). Catalysed by mannose PTS system EIIA component: EUU25_05665.
  alpha-D-Glucose <=> beta-D-Glucose (R01602, EC 5.1.3.3). Catalysed by aldose 1-epimerase: EUU25_16400.
  beta-D-Glucose <=> beta-D-Glucose 6-phosphate. ATP + beta-D-Glucose <=> ADP + beta-D-Glucose 6-phosphate (R01600, EC 2.7.1.2). Catalysed by glucokinase: glk.
  CTP <=> CMP. CTP + H2O <=> CMP + Diphosphate (R00515, EC 3.6.1.9). Catalysed by nucleoside triphosphate diphosphatase: EUU25_03800.
  CMP <=> Cytidine. CMP + H2O <=> Cytidine + Orthophosphate (R00511, EC 3.1.3.5). Catalysed by 5'/3'-nucleotidase: surE.
  Cytidine <=> Uridine. Cytidine + H2O <=> Uridine + Ammonia (R01878, EC 3.5.4.5). Catalysed by cytidine deaminase: EUU25_01060.
  CDP <=> CMP. ATP + CMP <=> ADP + CDP (R00512, EC 2.7.4.25). Catalysed by CMP/dCMP kinase: EUU25_15400.
  dCTP <=> dUTP. dCTP + H2O <=> dUTP + Ammonia (R02325, EC 3.5.4.13). Catalysed by dCTP deaminase: EUU25_01055.
  dUDP <=> dUMP. ATP + dUMP <=> ADP + dUDP (R02098, EC 2.7.4.9). Catalysed by dTMP kinase: tmk.
  D-Lysine <=> 6-Amino-2-oxohexanoate. D-Lysine + 2-Oxo acid <=> 6-Amino-2-oxohexanoate + D-Amino acid (R02851, EC 2.6.1.21). Catalysed by D-alanine transaminase: EUU25_07500.
  L-Serine <=> D-Serine (R00589, EC 5.1.1.10). Catalysed by amino-acid racemase: EUU25_04515.
  L-Serine <=> Dehydroalanine. L-Serine <=> Dehydroalanine + H2O (R00590, EC 4.3.1.17). Catalysed by L-serine dehydratase: EUU25_15735.
  L-Serine <=> 5,10-Methylenetetrahydromethanopterin. L-Serine + 5,6,7,8-Tetrahydromethanopterin <=> 5,10-Methylenetetrahydromethanopterin + Glycine + H2O (R09099, EC 2.1.2.1). Catalysed by glycine hydroxymethyltransferase: EUU25_05905.
  D-Glycerate <=> 2-Hydroxy-3-oxopropanoate. D-Glycerate + NAD+ <=> 2-Hydroxy-3-oxopropanoate + NADH + H+ (R01745, EC 1.1.1.60). Catalysed by 2-hydroxy-3-oxopropionate reductase: EUU25_00990.
  D-Glycerate <=> 2-Hydroxy-3-oxopropanoate. D-Glycerate + NADP+ <=> 2-Hydroxy-3-oxopropanoate + NADPH + H+ (R01747, EC 1.1.1.60). Catalysed by 2-hydroxy-3-oxopropionate reductase: EUU25_00990.
  N-Acetyl-D-glucosamine <=> N-Acetyl-alpha-D-glucosamine 1-phosphate. N-Acetyl-D-glucosamine + ATP <=> N-Acetyl-alpha-D-glucosamine 1-phosphate + ADP (R08968, EC 2.7.1.162, 2.7.1.-). Catalysed by N-acetylmuramate 1-kinase: EUU25_05135.
  Chitobiose <=> N-Acetyl-D-glucosamine. Chitobiose + H2O <=> 2 N-Acetyl-D-glucosamine (R00022, EC 3.2.1.52). Catalysed by beta-N-acetylhexosaminidase: EUU25_06770.
  Uroporphyrinogen I <=> Coproporphyrinogen I. Uroporphyrinogen I <=> Coproporphyrinogen I + 4 CO2 (R04972, EC 4.1.1.37). Catalysed by uroporphyrinogen decarboxylase: EUU25_12670.
  Protoporphyrin <=> Magnesium protoporphyrin. ATP + Protoporphyrin + Magnesium cation + H2O <=> ADP + Orthophosphate + Magnesium protoporphyrin + 2 H+ (R03877, EC 6.6.1.1). Catalysed by magnesium chelatase subunit H: EUU25_10355; magnesium chelatase subunit D: EUU25_10240; magnesium chelatase subunit I: bchI (EUU25_10235).
  Magnesium protoporphyrin <=> Magnesium protoporphyrin monomethyl ester. S-Adenosyl-L-methionine + Magnesium protoporphyrin <=> S-Adenosyl-L-homocysteine + Magnesium protoporphyrin monomethyl ester (R04237, EC 2.1.1.11). Catalysed by magnesium-protoporphyrin O-methyltransferase: EUU25_10365.
  Links NADPH + Magnesium protoporphyrin monomethyl ester and NADP+ + Divinylprotochlorophyllide. Magnesium protoporphyrin monomethyl ester + 3 NADPH + 3 H+ + 3 Oxygen <=> Divinylprotochlorophyllide + 3 NADP+ + 5 H2O (R10068, EC 1.14.13.81). Catalysed by magnesium-protoporphyrin IX monomethyl ester (oxidative) cyclase: acsF (EUU25_10395).
  Chlorophyllide <=> Chlorophyll a. Chlorophyllide + Phytyl diphosphate <=> Chlorophyll a + Diphosphate (R06284, EC 2.5.1.62). Catalysed by chlorophyll/bacteriochlorophyll a synthase: chlG (EUU25_10325).
  Protochlorophyllide <=> Chlorophyllide. Chlorophyllide + Oxidized ferredoxin + 2 ADP + 2 Orthophosphate <=> Protochlorophyllide + Reduced ferredoxin + 2 ATP + 2 H2O (R06282, EC 1.3.7.7). Catalysed by light-independent protochlorophyllide reductase subunit L: EUU25_10360; light-independent protochlorophyllide reductase subunit N: EUU25_10345; light-independent protochlorophyllide reductase subunit B: EUU25_10350.
  Divinylprotochlorophyllide <=> Protochlorophyllide. Divinylprotochlorophyllide + NADPH + H+ <=> Protochlorophyllide + NADP+ (R06896, EC 1.3.1.75). Catalysed by divinyl chlorophyllide a 8-vinyl-reductase: EUU25_10420.
  Heme <=> Heme O. Heme + H2O + trans,trans-Farnesyl diphosphate <=> Heme O + Diphosphate (R07411, EC 2.5.1.141). Catalysed by heme o synthase: EUU25_13190.
  Heme O <=> Heme A. Heme O + H2O + 2 Acceptor <=> Heme A + 2 Reduced acceptor (R07412, EC 1.17.99.9). Catalysed by heme a synthase: EUU25_11670.
  L-Proline <=> Hydroxyproline. L-Proline + 2-Oxoglutarate + Oxygen <=> Hydroxyproline + Succinate + CO2 (R01252, EC 1.14.11.2). Catalysed by prolyl 4-hydroxylase: EUU25_15060.
  Hydroxyproline <=> L-1-Pyrroline-3-hydroxy-5-carboxylate. Hydroxyproline + NAD+ <=> L-1-Pyrroline-3-hydroxy-5-carboxylate + NADH + H+ (R03291, EC 1.5.1.2). Catalysed by pyrroline-5-carboxylate reductase: EUU25_10800.
  Hydroxyproline <=> L-1-Pyrroline-3-hydroxy-5-carboxylate. Hydroxyproline + NADP+ <=> L-1-Pyrroline-3-hydroxy-5-carboxylate + NADPH + H+ (R03293, EC 1.5.1.2). Catalysed by pyrroline-5-carboxylate reductase: EUU25_10800.
  UMP <=> UTP. UTP + H2O <=> UMP + Diphosphate (R00662, EC 3.6.1.9). Catalysed by nucleoside triphosphate diphosphatase: EUU25_03800.
  UMP <=> Uridine. UMP + H2O <=> Uridine + Orthophosphate (R00963, EC 3.1.3.5). Catalysed by 5'/3'-nucleotidase: surE.
  Thiamin diphosphate <=> Thiamin triphosphate. Thiamin diphosphate + ADP <=> Thiamin triphosphate + AMP (R11319, EC 2.7.4.3). Catalysed by adenylate kinase: EUU25_14560.
  Inositol 1-phosphate <=> myo-Inositol. Inositol 1-phosphate + H2O <=> myo-Inositol + Orthophosphate (R01185, EC 3.1.3.25). Catalysed by myo-inositol-1(or 4)-monophosphatase: EUU25_04365, EUU25_08155.
  Menaquinone <=> Menaquinol. Menaquinone + H+ + NADH <=> Menaquinol + NAD+ (R02964, EC 1.6.5.2). Catalysed by NAD(P)H dehydrogenase (quinone): EUU25_01020, EUU25_10510.
  2-Polyprenyl-6-methoxy-1,4-benzoquinone <=> 2-Polyprenyl-3-methyl-6-methoxy-1,4-benzoquinone. 2-Polyprenyl-6-methoxy-1,4-benzoquinone + S-Adenosyl-L-methionine <=> 2-Polyprenyl-3-methyl-6-methoxy-1,4-benzoquinone + S-Adenosyl-L-homocysteine (R08774). Catalysed by demethylmenaquinone methyltransferase / 2-methoxy-6-polyprenyl-1,4-benzoquinol methylase: EUU25_01285.
  2-Polyprenyl-3-methyl-6-methoxy-1,4-benzoquinone <=> 2-Polyprenyl-3-methyl-5-hydroxy-6-methoxy-1,4-benzoquinone. 2-Polyprenyl-3-methyl-6-methoxy-1,4-benzoquinone + Reduced acceptor + Oxygen <=> 2-Polyprenyl-3-methyl-5-hydroxy-6-methoxy-1,4-benzoquinone + Acceptor + H2O (R08775, EC 1.14.13.-). Catalysed by 3-demethoxyubiquinol 3-hydroxylase: EUU25_13990.
  Links Ubiquinol and Ubiquinone. 2 Ubiquinol + Oxygen + 4 H+ <=> 2 Ubiquinone + 2 H2O + 4 H+ (R11325, EC 7.1.1.7). Catalysed by cytochrome bd ubiquinol oxidase subunit I: EUU25_10125; cytochrome bd ubiquinol oxidase subunit II: cydB (EUU25_10130).
  meso-2,6-Diaminoheptanedioate <=> UDP-N-acetylmuramoyl-L-alanyl-gamma-D-glutamyl-meso-2,6-diaminopimelate. ATP + UDP-N-acetylmuramoyl-L-alanyl-D-glutamate + meso-2,6-Diaminoheptanedioate <=> ADP + Orthophosphate + UDP-N-acetylmuramoyl-L-alanyl-gamma-D-glutamyl-meso-2,6-diaminopimelate (R02788, EC 6.3.2.13). Catalysed by UDP-N-acetylmuramoyl-L-alanyl-D-glutamate--2,6-diaminopimelate ligase: EUU25_06690.
  UDP-N-acetylmuramoyl-L-alanyl-gamma-D-glutamyl-meso-2,6-diaminopimelate <=> UDP-N-acetylmuramoyl-L-alanyl-D-glutamyl-6-carboxy-L-lysyl-D-alanyl-D-alanine. ATP + UDP-N-acetylmuramoyl-L-alanyl-gamma-D-glutamyl-meso-2,6-diaminopimelate + D-Alanyl-D-alanine <=> ADP + Orthophosphate + UDP-N-acetylmuramoyl-L-alanyl-D-glutamyl-6-carboxy-L-lysyl-D-alanyl-D-alanine (R04617, EC 6.3.2.10). Catalysed by UDP-N-acetylmuramoyl-tripeptide--D-alanyl-D-alanine ligase: EUU25_06685.
  UDP-N-acetylmuramoyl-L-alanyl-D-glutamyl-6-carboxy-L-lysyl-D-alanyl-D-alanine <=> Undecaprenyl-diphospho-N-acetylmuramoyl-L-alanyl-D-glutamyl-meso-2,6-diaminopimeloyl-D-alanyl-D-alanine. UDP-N-acetylmuramoyl-L-alanyl-D-glutamyl-6-carboxy-L-lysyl-D-alanyl-D-alanine + di-trans,poly-cis-Undecaprenyl phosphate <=> UMP + Undecaprenyl-diphospho-N-acetylmuramoyl-L-alanyl-D-glutamyl-meso-2,6-diaminopimeloyl-D-alanyl-D-alanine (R05630, EC 2.7.8.13). Catalysed by phospho-N-acetylmuramoyl-pentapeptide-transferase: EUU25_06680.
  Undecaprenyl-diphospho-N-acetylmuramoyl-L-alanyl-D-glutamyl-meso-2,6-diaminopimeloyl-D-alanyl-D-alanine <=> Undecaprenyl-diphospho-N-acetylmuramoyl-(N-acetylglucosamine)-L-alanyl-D-glutamyl-meso-2,6-diaminopimeloyl-D-alanyl-D-alanine. Undecaprenyl-diphospho-N-acetylmuramoyl-L-alanyl-D-glutamyl-meso-2,6-diaminopimeloyl-D-alanyl-D-alanine + UDP-N-acetyl-alpha-D-glucosamine <=> Undecaprenyl-diphospho-N-acetylmuramoyl-(N-acetylglucosamine)-L-alanyl-D-glutamyl-meso-2,6-diaminopimeloyl-D-alanyl-D-alanine + UDP (R05032, EC 2.4.1.227). Catalysed by UDP-N-acetylglucosamine--N-acetylmuramyl-(pentapeptide) pyrophosphoryl-undecaprenol N-acetylglucosamine transferase: murG (EUU25_06665).
  UDP-glucose <=> D-Glucose 1-phosphate. UDP-glucose + H2O <=> UMP + D-Glucose 1-phosphate (R00287, EC 3.6.1.9). Catalysed by nucleoside triphosphate diphosphatase: EUU25_03800.
  Sucrose <=> D-Glucose + D-Fructose. Sucrose + H2O <=> D-Fructose + D-Glucose (R00801, EC 3.2.1.20). Catalysed by alpha-glucosidase: EUU25_06545, EUU25_06550.
  Cellobiose <=> D-Glucose. Cellobiose + H2O <=> 2 D-Glucose (R00306, EC 3.2.1.21). Catalysed by beta-glucosidase: bglX, EUU25_09780, EUU25_16385, EUU25_16415.
  Cellulose <=> Cellodextrin. Cellulose + H2O <=> Cellulose + Cellodextrin (R11307, EC 3.2.1.4). Catalysed by endoglucanase: EUU25_16410.
  Cellodextrin <=> Cellobiose. Cellodextrin + (n-2) H2O <=> (n-2) D-Glucose + Cellobiose (R02887, EC 3.2.1.21). Catalysed by beta-glucosidase: bglX, EUU25_09780, EUU25_16385, EUU25_16415.
  Cellodextrin <=> Cellobiose (R11308, EC 3.2.1.4). Catalysed by endoglucanase: EUU25_16410.
  beta-D-Glucoside <=> D-Glucose. beta-D-Glucoside + H2O <=> D-Glucose + ROH (R03527, EC 3.2.1.21). Catalysed by beta-glucosidase: bglX, EUU25_09780, EUU25_16385, EUU25_16415.
  D-Glucuronolactone <=> D-Glucarate. D-Glucuronolactone + NAD+ + 2 H2O <=> D-Glucarate + NADH + H+ (R02957, EC 1.2.1.3). Catalysed by aldehyde dehydrogenase (NAD+): EUU25_02295.
  Indole-3-acetaldehyde <=> Indole-3-acetate. Indole-3-acetaldehyde + NAD+ + H2O <=> Indole-3-acetate + NADH + H+ (R02678, EC 1.2.1.3). Catalysed by aldehyde dehydrogenase (NAD+): EUU25_02295.
  (Indol-3-yl)acetamide <=> Indole-3-acetate. (Indol-3-yl)acetamide + H2O <=> Indole-3-acetate + Ammonia (R03096, EC 3.5.1.4). Catalysed by amidase: EUU25_10805.
  3-Oxoadipyl-CoA <=> 3-Oxoadipate. Succinyl-CoA + 3-Oxoadipate <=> Succinate + 3-Oxoadipyl-CoA (R02990, EC 2.8.3.6). Catalysed by 3-oxoadipate CoA-transferase, alpha subunit: EUU25_00535; 3-oxoadipate CoA-transferase, beta subunit: EUU25_00540.
  3-Oxoadipate <=> 2-Maleylacetate. 3-Oxoadipate + NAD+ <=> 2-Maleylacetate + NADH + H+ (R02988, EC 1.3.1.32). Catalysed by maleylacetate reductase: EUU25_00715.
  3-Oxoadipate <=> 2-Maleylacetate. 3-Oxoadipate + NADP+ <=> 2-Maleylacetate + NADPH + H+ (R02989, EC 1.3.1.32). Catalysed by maleylacetate reductase: EUU25_00715.
  3,4-Dihydroxyphenylacetaldehyde <=> 3,4-Dihydroxyphenylacetate. 3,4-Dihydroxyphenylacetaldehyde + NAD+ + H2O <=> 3,4-Dihydroxyphenylacetate + NADH + H+ (R03300, EC 1.2.1.39). Catalysed by phenylacetaldehyde dehydrogenase: EUU25_00690.
  L-Formylkynurenine <=> Formylanthranilate. L-Formylkynurenine + H2O <=> Formylanthranilate + L-Alanine (R03936, EC 3.7.1.3). Catalysed by kynureninase: kynU.
  Anthranilate <=> L-Kynurenine. L-Kynurenine + H2O <=> Anthranilate + L-Alanine (R00987, EC 3.7.1.3). Catalysed by kynureninase: kynU.
  3-Hydroxyanthranilate <=> Cinnavalininate. 2 3-Hydroxyanthranilate + 4 Oxygen <=> Cinnavalininate + 2 Superoxide + 2 Hydrogen peroxide + 2 H+ (R02670, EC 1.11.1.21). Catalysed by catalase-peroxidase: katG.
  Nicotinate D-ribonucleotide <=> Deamino-NAD+. Deamino-NAD+ + H2O <=> AMP + Nicotinate D-ribonucleotide (R03004, EC 3.6.1.22, 3.6.1.9). Catalysed by NAD+ diphosphatase: EUU25_01425; nucleoside triphosphate diphosphatase: EUU25_03800.
  Nicotinate D-ribonucleotide <=> Nicotinate D-ribonucleoside. Nicotinate D-ribonucleotide + H2O <=> Nicotinate D-ribonucleoside + Orthophosphate (R03346, EC 3.1.3.5). Catalysed by 5'/3'-nucleotidase: surE.
  NAD+ <=> NADP+. ATP + NAD+ <=> ADP + NADP+ (R00104, EC 2.7.1.23). Catalysed by NAD+ kinase: EUU25_05080.
  NAD+ <=> Nicotinamide. NAD+ + Histone N6-acetyl-L-lysine + H2O <=> Nicotinamide + Histone-L-lysine + O-Acetyl-ADP-ribose + H+ (R10633, EC 2.3.1.286). Catalysed by NAD-dependent protein deacetylase/lipoamidase: EUU25_01260.
  NAD+ <=> Nicotinamide. NAD+ + Protein N6-acetyl-L-lysine + H2O <=> Nicotinamide + Protein lysine + O-Acetyl-ADP-ribose + H+ (R10634, EC 2.3.1.286). Catalysed by NAD-dependent protein deacetylase/lipoamidase: EUU25_01260.
  NAD+ <=> NADP+. NADPH + NAD+ + H+ <=> NADP+ + NADH + H+ (R13176, EC 7.1.1.1). Catalysed by proton-translocating NAD(P)+ transhydrogenase subunit alpha: EUU25_04525, EUU25_04530; proton-translocating NAD(P)+ transhydrogenase subunit beta: EUU25_04520.
  dGDP <=> dGTP. dGTP + Pyruvate <=> dGDP + Phosphoenolpyruvate (R01858, EC 2.7.1.40). Catalysed by pyruvate kinase: pyk.
  dGDP <=> dGMP. ATP + dGMP <=> ADP + dGDP (R02090, EC 2.7.4.8). Catalysed by guanylate kinase: EUU25_02845.
  dCDP <=> dCMP. ATP + dCMP <=> ADP + dCDP (R01665, EC 2.7.4.25). Catalysed by CMP/dCMP kinase: EUU25_15400.
  4-Methyl-2-oxopentanoate <=> L-Leucine. L-Leucine + H2O + NAD+ <=> 4-Methyl-2-oxopentanoate + Ammonia + NADH + H+ (R01088, EC 1.4.1.9). Catalysed by leucine dehydrogenase: EUU25_03365.
  Links Enzyme N6-(lipoyl)lysine + 4-Methyl-2-oxopentanoate and [Dihydrolipoyllysine-residue (2-methylpropanoyl)transferase] S-(3-methylbutanoyl)dihydrolipoyllysine. 4-Methyl-2-oxopentanoate + Enzyme N6-(lipoyl)lysine <=> [Dihydrolipoyllysine-residue (2-methylpropanoyl)transferase] S-(3-methylbutanoyl)dihydrolipoyllysine + CO2 (R01702, EC 1.2.4.4). Catalysed by 2-oxoisovalerate dehydrogenase E1 component subunit alpha: EUU25_04460; 2-oxoisovalerate dehydrogenase E1 component subunit beta: EUU25_04455; 2-oxoisovalerate dehydrogenase E1 component: EUU25_02540.
  L-Alanine <=> Pyruvate. L-Alanine + NAD+ + H2O <=> Pyruvate + Ammonia + NADH + H+ (R00396, EC 1.4.1.1). Catalysed by alanine dehydrogenase: ald (EUU25_03215).
  L-Alanine <=> D-Alanine (R00401, EC 5.1.1.1). Catalysed by alanine racemase: alr (EUU25_03925).
  Formate <=> CO2. Formate + NAD+ <=> H+ + CO2 + NADH (R00519, EC 1.17.1.9). Catalysed by formate dehydrogenase major subunit: EUU25_02250; formate dehydrogenase subunit delta: EUU25_02245; formate dehydrogenase subunit gamma: EUU25_02265.
  Formyl-CoA + Oxalate <=> Oxalyl-CoA + Formate. Formyl-CoA + Oxalate <=> Formate + Oxalyl-CoA (R07290, EC 2.8.3.16). Catalysed by formyl-CoA transferase: EUU25_00570.
  4-Guanidinobutanamide <=> 4-Guanidinobutanoate. 4-Guanidinobutanamide + H2O <=> 4-Guanidinobutanoate + Ammonia (R03180, EC 3.5.1.4). Catalysed by amidase: EUU25_10805.
  L-Arginine <=> D-Arginine (R00567, EC 5.1.1.10). Catalysed by amino-acid racemase: EUU25_04515.
  4-Guanidinobutanal <=> 4-Guanidinobutanoate. 4-Guanidinobutanal + NAD+ + H2O <=> 4-Guanidinobutanoate + NADH + H+ (R03177, EC 1.2.1.54). Catalysed by 4-guanidinobutyraldehyde dehydrogenase / NAD-dependent aldehyde dehydrogenase: EUU25_08920.
  D-Arginine <=> 5-Guanidino-2-oxopentanoate. D-Arginine + 2-Oxo acid <=> 5-Guanidino-2-oxopentanoate + D-Amino acid (R02924, EC 2.6.1.21). Catalysed by D-alanine transaminase: EUU25_07500.
  Indole <=> L-Tryptophan. L-Serine + Indole <=> L-Tryptophan + H2O (R00674, EC 4.2.1.20). Catalysed by tryptophan synthase alpha chain: EUU25_03540; tryptophan synthase beta chain: trpB.
  Pyridoxal phosphate <=> Pyridoxamine phosphate. Pyridoxamine phosphate + H2O + Oxygen <=> Pyridoxal phosphate + Ammonia + Hydrogen peroxide (R00277, EC 1.4.3.5). Catalysed by pyridoxamine 5'-phosphate oxidase: pdxH, EUU25_03725.
  D-Gluconic acid <=> D-Glucono-1,5-lactone. D-Glucono-1,5-lactone + H2O <=> D-Gluconic acid (R01519, EC 3.1.1.17). Catalysed by gluconolactonase: EUU25_11260.
  O-Phospho-L-serine <=> L-Cysteine. O-Phospho-L-serine + Hydrogen sulfide <=> L-Cysteine + Orthophosphate (R07274, EC 2.5.1.47). Catalysed by cysteine synthase: cysK, EUU25_06725.
  Thymine <=> Thymidine. Thymidine + Orthophosphate <=> Thymine + 2-Deoxy-D-ribose 1-phosphate (R01570, EC 2.4.2.4). Catalysed by thymidine phosphorylase: EUU25_06200.
  Thymidine <=> dTMP. ATP + Thymidine <=> ADP + dTMP (R01567, EC 2.7.1.21). Catalysed by thymidine kinase: EUU25_04840.
  dTTP <=> dTMP. dTTP + H2O <=> dTMP + Diphosphate (R11323, EC 3.6.1.9). Catalysed by nucleoside triphosphate diphosphatase: EUU25_03800.
  Thymidine <=> dTMP. dTMP + H2O <=> Thymidine + Orthophosphate (R01569, EC 3.1.3.5). Catalysed by 5'/3'-nucleotidase: surE.
  Pimeloyl-CoA <=> 6-Carboxyhex-2-enoyl-CoA. Pimeloyl-CoA + NAD+ <=> 6-Carboxyhex-2-enoyl-CoA + NADH + H+ (R05311, EC 1.3.1.62). Catalysed by pimeloyl-CoA dehydrogenase large subunit: EUU25_09615; pimeloyl-CoA dehydrogenase small subunit: EUU25_09620.
  3-Hydroxypimeloyl-CoA <=> 3-Oxopimeloyl-CoA. 3-Hydroxypimeloyl-CoA + NAD+ <=> 3-Oxopimeloyl-CoA + NADH + H+ (R05305, EC 1.1.1.35). Catalysed by 3-hydroxyacyl-CoA dehydrogenase / enoyl-CoA hydratase / 3-hydroxybutyryl-CoA epimerase: EUU25_02525; 3-hydroxyacyl-CoA dehydrogenase: EUU25_08520, EUU25_14090.
  3-Oxopimeloyl-CoA <=> Glutaryl-CoA. 3-Oxopimeloyl-CoA + CoA <=> Glutaryl-CoA + Acetyl-CoA (R05586, EC 2.3.1.16). Catalysed by acetyl-CoA acyltransferase: EUU25_08570, EUU25_11515, EUU25_14950.
  Biotin <=> Biotinyl-5'-AMP. ATP + Biotin <=> Diphosphate + Biotinyl-5'-AMP (R01074, EC 6.3.4.15). Catalysed by BirA family transcriptional regulator, biotin operon repressor / biotin---[acetyl-CoA-carboxylase] ligase: EUU25_04280.
  Biotinyl-5'-AMP <=> Holo-[carboxylase]. Biotinyl-5'-AMP + Apo-[carboxylase] <=> AMP + Holo-[carboxylase] (R05145, EC 6.3.4.15). Catalysed by BirA family transcriptional regulator, biotin operon repressor / biotin---[acetyl-CoA-carboxylase] ligase: EUU25_04280.
  HCO3- <=> CO2. HCO3- + H+ <=> CO2 + H2O (R10092, EC 4.2.1.1). Catalysed by carbonic anhydrase: EUU25_03730, EUU25_09165.
  Maltose <=> D-Glucose. Maltose + H2O <=> 2 D-Glucose (R00028, EC 3.2.1.20). Catalysed by alpha-glucosidase: EUU25_06545, EUU25_06550.
  Tetrahydrobiopterin <=> 4a-Hydroxytetrahydrobiopterin. L-Phenylalanine + Tetrahydrobiopterin + Oxygen <=> L-Tyrosine + 4a-Hydroxytetrahydrobiopterin (R07211, EC 1.14.16.1). Catalysed by phenylalanine-4-hydroxylase: EUU25_04785.
  4a-Hydroxytetrahydrobiopterin <=> Dihydrobiopterin. 4a-Hydroxytetrahydrobiopterin <=> Dihydrobiopterin + H2O (R04734, EC 4.2.1.96). Catalysed by 4a-hydroxytetrahydrobiopterin dehydratase: EUU25_03180.
  Tetrahydrobiopterin <=> 7,8-Dihydrobiopterin. Tetrahydrobiopterin + NADP+ <=> 7,8-Dihydrobiopterin + NADPH + H+ (R11765, EC 1.5.1.3). Catalysed by dihydrofolate reductase: EUU25_11755.
  Naringenin <=> Naringenin 7-O-beta-D-glucoside. Naringenin 7-O-beta-D-glucoside + H2O <=> Naringenin + beta-D-Glucose (R13081, EC 3.2.1.21). Catalysed by beta-glucosidase: bglX, EUU25_09780, EUU25_16385, EUU25_16415.
  1-Hydroxy-1,2-dihydrolycopene <=> 3,4-Dihydroanhydrorhodovibrin. 1-Hydroxy-1,2-dihydrolycopene + S-Adenosyl-L-methionine <=> 3,4-Dihydroanhydrorhodovibrin + S-Adenosyl-L-homocysteine (R07527, EC 2.1.1.210). Catalysed by demethylspheroidene O-methyltransferase: EUU25_10260.
  3,4-Dihydroanhydrorhodovibrin <=> 3',4'-Dihydrorhodovibrin. 3,4-Dihydroanhydrorhodovibrin + H2O <=> 3',4'-Dihydrorhodovibrin (R07528, EC 4.2.1.131). Catalysed by carotenoid 1,2-hydratase: EUU25_10250.
  3',4'-Dihydrorhodovibrin <=> 3,4,3',4'-Tetrahydrospirilloxanthin. 3',4'-Dihydrorhodovibrin + S-Adenosyl-L-methionine <=> 3,4,3',4'-Tetrahydrospirilloxanthin + S-Adenosyl-L-homocysteine (R07529, EC 2.1.1.210). Catalysed by demethylspheroidene O-methyltransferase: EUU25_10260.
  (S)-4-Hydroxymandelonitrile <=> Dhurrin. Dhurrin + H2O <=> (S)-4-Hydroxymandelonitrile + beta-D-Glucose (R10035, EC 3.2.1.21). Catalysed by beta-glucosidase: bglX, EUU25_09780, EUU25_16385, EUU25_16415.
  3-Dehydrosphinganine <=> Oxidized ceramide. 3-Dehydrosphinganine + Acyl-CoA <=> Oxidized ceramide + CoA (R13552, EC 2.3.1.-). Catalysed by bacterial ceramide synthase: EUU25_15475.
  S-(Hydroxymethyl)glutathione <=> S-Formylglutathione. S-(Hydroxymethyl)glutathione + NAD+ <=> S-Formylglutathione + NADH + H+ (R06983, EC 1.1.1.284). Catalysed by S-(hydroxymethyl)glutathione dehydrogenase / alcohol dehydrogenase: EUU25_02270, EUU25_08625, EUU25_13705.
  S-Formylglutathione <=> Formate. S-Formylglutathione + H2O <=> Formate + Glutathione (R00527, EC 3.1.2.12). Catalysed by S-formylglutathione hydrolase: fghA (EUU25_12530).
  N-Methyl-L-glutamate <=> Formaldehyde. N-Methyl-L-glutamate + Acceptor + H2O <=> L-Glutamate + Formaldehyde + Reduced acceptor (R00609, EC 1.5.99.5). Catalysed by methylglutamate dehydrogenase subunit A: EUU25_02210; methylglutamate dehydrogenase subunit B: EUU25_02205; methylglutamate dehydrogenase subunit C: EUU25_02200.
  Dimethylamine <=> Methylamine. Dimethylamine + H2O + Electron-transferring flavoprotein <=> Methylamine + Formaldehyde + Reduced electron-transferring flavoprotein (R01588, EC 1.5.8.1). Catalysed by dimethylamine/trimethylamine dehydrogenase: EUU25_06940, ndpC (EUU25_06985).
  Trimethylamine <=> Dimethylamine. Trimethylamine + H2O + Electron-transferring flavoprotein <=> Dimethylamine + Formaldehyde + Reduced electron-transferring flavoprotein (R02511, EC 1.5.8.2). Catalysed by dimethylamine/trimethylamine dehydrogenase: EUU25_06940, ndpC.
  Molybdoenzyme molybdenum cofactor <=> Guanylyl molybdenum cofactor. Molybdoenzyme molybdenum cofactor + GTP <=> Guanylyl molybdenum cofactor + Diphosphate (R11581, EC 2.7.7.77). Catalysed by molybdenum cofactor guanylyltransferase: EUU25_02255.
  Molybdoenzyme molybdenum cofactor <=> Cytidylyl molybdenum cofactor. Molybdoenzyme molybdenum cofactor + CTP <=> Cytidylyl molybdenum cofactor + Diphosphate (R11582, EC 2.7.7.76). Catalysed by molybdenum cofactor cytidylyltransferase: EUU25_01155, EUU25_06840.
  5-Oxoproline <=> L-Glutamate. ATP + 5-Oxoproline + 2 H2O <=> ADP + Orthophosphate + L-Glutamate (R00251, EC 3.5.2.9). Catalysed by 5-oxoprolinase (ATP-hydrolysing): EUU25_10490.
  Propanoate <=> Propanoyl-CoA. ATP + Propanoate + CoA <=> AMP + Diphosphate + Propanoyl-CoA (R00925, EC 6.2.1.1). Catalysed by acetyl-CoA synthetase: acs.
  myo-Inositol 4-phosphate <=> myo-Inositol. myo-Inositol 4-phosphate + H2O <=> myo-Inositol + Orthophosphate (R01186, EC 3.1.3.25). Catalysed by myo-inositol-1(or 4)-monophosphatase: EUU25_04365, EUU25_08155.
  Agmatine <=> N-Carbamoylputrescine. Agmatine + H2O <=> N-Carbamoylputrescine + Ammonia (R01416, EC 3.5.3.12). Catalysed by agmatine deiminase: EUU25_05945.
  N-Carbamoylputrescine <=> Putrescine. N-Carbamoylputrescine + H2O <=> Putrescine + CO2 + Ammonia (R01152, EC 3.5.1.53). Catalysed by N-carbamoylputrescine amidase: aguB (EUU25_05955).
  4-Aminobutyraldehyde <=> 4-Aminobutanoate. 4-Aminobutyraldehyde + NADP+ + H2O <=> 4-Aminobutanoate + NADPH + H+ (R01986, EC 1.2.1.3). Catalysed by aldehyde dehydrogenase (NAD+): EUU25_02295.
  4-Aminobutyraldehyde <=> 4-Aminobutanoate. 4-Aminobutyraldehyde + NAD+ + H2O <=> 4-Aminobutanoate + NADH + H+ (R02549, EC 1.2.1.3, 1.2.1.-). Catalysed by aldehyde dehydrogenase (NAD+): EUU25_02295; 4-guanidinobutyraldehyde dehydrogenase / NAD-dependent aldehyde dehydrogenase: EUU25_08920.
  Putrescine <=> 4-Aminobutyraldehyde. Putrescine + Pyruvate <=> 4-Aminobutyraldehyde + L-Alanine (R08714, EC 2.6.1.113). Catalysed by putrescine---pyruvate transaminase: EUU25_07380.
  Agmatine <=> N1-[(S)-3-amino-3-carboxypropyl]agmatine. N1-[(S)-3-amino-3-carboxypropyl]agmatine + NADP+ + H2O <=> Agmatine + L-Aspartate 4-semialdehyde + NADPH + H+ (R13291, EC 1.5.1.55). Catalysed by carboxyaminopropylagmatine dehydrogenase: EUU25_04055.
  N1-[(S)-3-amino-3-carboxypropyl]agmatine <=> N1-(3-Aminopropyl)agmatine. N1-[(S)-3-amino-3-carboxypropyl]agmatine <=> N1-(3-Aminopropyl)agmatine + CO2 (R13284, EC 4.1.1.127). Catalysed by carboxyaminopropylagmatine decarboxylase: EUU25_04060.
  3,4-Dihydroxymandelaldehyde <=> 3,4-Dihydroxyphenylethyleneglycol. 3,4-Dihydroxyphenylethyleneglycol + NAD+ <=> 3,4-Dihydroxymandelaldehyde + NADH + H+ (R04880, EC 1.1.1.1). Catalysed by alcohol dehydrogenase: EUU25_11700; S-(hydroxymethyl)glutathione dehydrogenase / alcohol dehydrogenase: EUU25_02270, EUU25_08625, EUU25_13705.
  N-Methylhydantoin <=> N-Carbamoylsarcosine. ATP + N-Methylhydantoin + 2 H2O <=> ADP + Orthophosphate + N-Carbamoylsarcosine (R03187, EC 3.5.2.14). Catalysed by N-methylhydantoinase A: EUU25_14060; N-methylhydantoinase B: EUU25_14055.
  L-Glutamate 5-semialdehyde <=> L-Glutamate. L-Glutamate 5-semialdehyde + NAD+ + H2O <=> L-Glutamate + NADH + H+ (R00245, EC 1.2.1.88). Catalysed by RHH-type transcriptional regulator, proline utilization regulon repressor / proline dehydrogenase / delta 1-pyrroline-5-carboxylate dehydrogenase: EUU25_01810.
  3'-Phosphoadenylyl sulfate <=> Adenylyl sulfate. 3'-Phosphoadenylyl sulfate + H2O <=> Adenylyl sulfate + Orthophosphate (R00508, EC 3.1.3.7). Catalysed by 3'(2'), 5'-bisphosphate nucleotidase: EUU25_13595.
  Raffinose <=> Sucrose. Raffinose + H2O <=> D-Galactose + Sucrose (R01103, EC 3.2.1.22). Catalysed by alpha-galactosidase: EUU25_01365.
  Melibiose <=> D-Glucose. Melibiose + H2O <=> D-Galactose + D-Glucose (R01101, EC 3.2.1.22). Catalysed by alpha-galactosidase: EUU25_01365.
  D-Gal alpha 1->6D-Gal alpha 1->6D-Glucose <=> D-Galactose. D-Gal alpha 1->6D-Gal alpha 1->6D-Glucose + H2O <=> D-Galactose + Melibiose (R05549, EC 3.2.1.22). Catalysed by alpha-galactosidase: EUU25_01365.
  Raffinose <=> Stachyose. Stachyose + H2O <=> Raffinose + D-Galactose (R03634, EC 3.2.1.22). Catalysed by alpha-galactosidase: EUU25_01365.
